Pathway: Microbial metabolism in diverse environments - Sphingopyxis sp. BSN-002 (part 2 of 2)
KEGG pathway spbs01120
Organism: Sphingopyxis sp. BSN-002 (Prokaryotes > Bacteria > Alphaproteobacteria > Sphingopyxis)
Genes are placed on KEGG's reference pathway by orthology. The organism may not use every step.

Further reactions
  2-Oxoglutarate <=> Succinyl-CoA. 2-Oxoglutarate + CoA + NAD+ <=> Succinyl-CoA + CO2 + NADH + H+ (R08549, EC 1.2.1.105). Catalysed by 2-oxoglutarate dehydrogenase E1 component: L7H23_07470; dihydrolipoyl dehydrogenase: lpdA; 2-oxoglutarate dehydrogenase E2 component (dihydrolipoamide succinyltransferase): odhB (L7H23_07465).
  L-Glutamate <=> L-Glutamyl-tRNA(Glu). tRNA(Glu) + L-Glutamate + ATP <=> L-Glutamyl-tRNA(Glu) + Diphosphate + AMP (R05578, EC 6.1.1.17). Catalysed by glutamyl-tRNA synthetase: gltX (L7H23_02795), gltX (L7H23_10280).
  (S)-4-Amino-5-oxopentanoate <=> 5-Aminolevulinate. 5-Aminolevulinate <=> (S)-4-Amino-5-oxopentanoate (R02272, EC 5.4.3.8). Catalysed by glutamate-1-semialdehyde 2,1-aminomutase: L7H23_03080, L7H23_03330.
  5-Aminolevulinate <=> Porphobilinogen. 2 5-Aminolevulinate <=> Porphobilinogen + 2 H2O (R00036, EC 4.2.1.24). Catalysed by porphobilinogen synthase: hemB (L7H23_13165).
  Porphobilinogen <=> Hydroxymethylbilane. 4 Porphobilinogen + H2O <=> Hydroxymethylbilane + 4 Ammonia (R00084, EC 2.5.1.61). Catalysed by hydroxymethylbilane synthase: hemC (L7H23_10805).
  Hydroxymethylbilane <=> Uroporphyrinogen III. Hydroxymethylbilane <=> Uroporphyrinogen III + H2O (R03165, EC 4.2.1.75). Catalysed by uroporphyrinogen-III synthase: L7H23_10810.
  Uroporphyrinogen III <=> Precorrin 2. 2 S-Adenosyl-L-methionine + Uroporphyrinogen III <=> 2 S-Adenosyl-L-homocysteine + Precorrin 2 (R03194, EC 2.1.1.107). Catalysed by uroporphyrin-III C-methyltransferase / precorrin-2 dehydrogenase / sirohydrochlorin ferrochelatase: L7H23_14690; uroporphyrin-III C-methyltransferase: cobA (L7H23_03960).
  Precorrin 2 <=> Sirohydrochlorin. Precorrin 2 + NAD+ <=> Sirohydrochlorin + NADH + H+ (R03947, EC 1.3.1.76). Catalysed by uroporphyrin-III C-methyltransferase / precorrin-2 dehydrogenase / sirohydrochlorin ferrochelatase: L7H23_14690.
  Isocitrate <=> Glyoxylate. Isocitrate <=> Succinate + Glyoxylate (R00479, EC 4.1.3.1). Catalysed by isocitrate/methylisocitrate lyase: L7H23_00205.
  3-Phospho-D-glycerate <=> 3-Phosphonooxypyruvate. 3-Phospho-D-glycerate + NAD+ <=> 3-Phosphonooxypyruvate + NADH + H+ (R01513, EC 1.1.1.95). Catalysed by D-3-phosphoglycerate dehydrogenase / 2-oxoglutarate reductase: serA (L7H23_16035).
  D-Ribose 5-phosphate <=> 5-Phospho-alpha-D-ribose 1-diphosphate. ATP + D-Ribose 5-phosphate <=> AMP + 5-Phospho-alpha-D-ribose 1-diphosphate (R01049, EC 2.7.6.1). Catalysed by ribose-phosphate pyrophosphokinase: L7H23_10310.
  L-Serine <=> O-Acetyl-L-serine. L-Serine + Acetyl-CoA <=> O-Acetyl-L-serine + CoA (R00586, EC 2.3.1.30). Catalysed by serine O-acetyltransferase: cysE (L7H23_18450).
  Hydrogen sulfide + O-Acetyl-L-serine <=> Acetate + L-Cysteine. O-Acetyl-L-serine + Hydrogen sulfide <=> L-Cysteine + Acetate (R00897, EC 2.5.1.47). Catalysed by cysteine synthase: cysK (L7H23_02015), L7H23_05975.
  L-Serine <=> 5,10-Methylenetetrahydromethanopterin. L-Serine + 5,6,7,8-Tetrahydromethanopterin <=> 5,10-Methylenetetrahydromethanopterin + Glycine + H2O (R09099, EC 2.1.2.1). Catalysed by glycine hydroxymethyltransferase: L7H23_18275.
  2-Phospho-D-glycerate <=> 3-Phospho-D-glycerate (R01518, EC 5.4.2.11). Catalysed by 2,3-bisphosphoglycerate-dependent phosphoglycerate mutase: gpmA (L7H23_10575).
  alpha-D-Glucose 6-phosphate <=> beta-D-Fructose 6-phosphate (R02740, EC 5.3.1.9). Catalysed by glucose-6-phosphate isomerase: pgi.
  4-Maleylacetoacetate <=> 4-Fumarylacetoacetate (R03181, EC 5.2.1.2). Catalysed by maleylacetoacetate isomerase: maiA (L7H23_00410).
  S-(Hydroxymethyl)glutathione <=> S-Formylglutathione. S-(Hydroxymethyl)glutathione + NAD+ <=> S-Formylglutathione + NADH + H+ (R06983, EC 1.1.1.284). Catalysed by S-(hydroxymethyl)glutathione dehydrogenase / alcohol dehydrogenase: L7H23_11720, L7H23_15090.
  S-Formylglutathione <=> Formate. S-Formylglutathione + H2O <=> Formate + Glutathione (R00527, EC 3.1.2.12). Catalysed by S-formylglutathione hydrolase: fghA (L7H23_15125).
  2-Dehydro-3-deoxy-D-gluconate <=> (4S)-4,6-Dihydroxy-2,5-dioxohexanoate. 2-Dehydro-3-deoxy-D-gluconate + NAD+ <=> (4S)-4,6-Dihydroxy-2,5-dioxohexanoate + NADH + H+ (R01542, EC 1.1.1.127). Catalysed by 2-dehydro-3-deoxy-D-gluconate 5-dehydrogenase: kduD (L7H23_11565).
  L-Aspartate 4-semialdehyde <=> (2S,4S)-4-Hydroxy-2,3,4,5-tetrahydrodipicolinate. L-Aspartate 4-semialdehyde + Pyruvate <=> (2S,4S)-4-Hydroxy-2,3,4,5-tetrahydrodipicolinate + H2O (R10147, EC 4.3.3.7). Catalysed by 4-hydroxy-tetrahydrodipicolinate synthase: dapA (L7H23_04940).
  3-Hydroxypimeloyl-CoA <=> 3-Oxopimeloyl-CoA. 3-Hydroxypimeloyl-CoA + NAD+ <=> 3-Oxopimeloyl-CoA + NADH + H+ (R05305, EC 1.1.1.35). Catalysed by 3-hydroxyacyl-CoA dehydrogenase: L7H23_11690.
  3-Oxopimeloyl-CoA <=> Glutaryl-CoA. 3-Oxopimeloyl-CoA + CoA <=> Glutaryl-CoA + Acetyl-CoA (R05586, EC 2.3.1.16). Catalysed by acetyl-CoA acyltransferase: L7H23_07685, L7H23_08245.
  Ammonia <=> L-Glutamine. ATP + L-Glutamate + Ammonia <=> ADP + Orthophosphate + L-Glutamine (R00253, EC 6.3.1.2). Catalysed by glutamine synthetase: L7H23_03070, L7H23_03085, glnA (L7H23_13455).
  Acrylic acid <=> Acrylamide. Acrylic acid + Ammonia <=> Acrylamide + H2O (R05551, EC 3.5.1.4). Catalysed by amidase: L7H23_13725, L7H23_15985, L7H23_16325.
  3'-Phosphoadenylyl sulfate <=> Adenylyl sulfate. 3'-Phosphoadenylyl sulfate + H2O <=> Adenylyl sulfate + Orthophosphate (R00508, EC 3.1.3.7). Catalysed by 3'(2'), 5'-bisphosphate nucleotidase: L7H23_02045.
  O-Succinyl-L-homoserine + Hydrogen sulfide <=> L-Homocysteine + Succinate (R01288, EC 2.5.1.-). Catalysed by O-succinylhomoserine sulfhydrylase: L7H23_01775.
  Thiosulfate <=> Sulfite. Thiosulfate + Cyanide ion <=> Sulfite + Thiocyanate (R01931, EC 2.8.1.1). Catalysed by thiosulfate/3-mercaptopyruvate sulfurtransferase: sseA (L7H23_08490).
  D-Glucose 1-phosphate <=> UDP-glucose. UTP + D-Glucose 1-phosphate <=> Diphosphate + UDP-glucose (R00289, EC 2.7.7.9). Catalysed by UTP--glucose-1-phosphate uridylyltransferase: galU (L7H23_07615).
  UDP-glucose <=> UDP-glucuronate. UDP-glucose + H2O + 2 NAD+ <=> UDP-glucuronate + 2 NADH + 2 H+ (R00286, EC 1.1.1.22). Catalysed by UDPglucose 6-dehydrogenase: L7H23_03750.
  O-Phospho-L-serine <=> L-Serine. O-Phospho-L-serine + H2O <=> L-Serine + Orthophosphate (R00582, EC 3.1.3.3). Catalysed by phosphoserine phosphatase: serB (L7H23_04570).
  Ethanol <=> Acetaldehyde. Ethanol + NAD+ <=> Acetaldehyde + NADH + H+ (R00754, EC 1.1.1.1). Catalysed by S-(hydroxymethyl)glutathione dehydrogenase / alcohol dehydrogenase: L7H23_11720, L7H23_15090; alcohol dehydrogenase, propanol-preferring: L7H23_05355.
  D-Fructose 1-phosphate <=> Glycerone phosphate. D-Fructose 1-phosphate <=> Glycerone phosphate + D-Glyceraldehyde (R02568, EC 4.1.2.13). Catalysed by fructose-bisphosphate aldolase, class I: L7H23_00800.
  D-Glucono-1,5-lactone <=> D-Gluconic acid. D-Glucono-1,5-lactone + H2O <=> D-Gluconic acid (R01519, EC 3.1.1.17). Catalysed by gluconolactonase: L7H23_05595, L7H23_14165.
  beta-D-Glucose <=> beta-D-Glucose 6-phosphate. ATP + beta-D-Glucose <=> ADP + beta-D-Glucose 6-phosphate (R01600, EC 2.7.1.2). Catalysed by glucokinase: glk (L7H23_03125).
  alpha-D-Glucose <=> alpha-D-Glucose 6-phosphate. ATP + alpha-D-Glucose <=> ADP + alpha-D-Glucose 6-phosphate (R01786, EC 2.7.1.2). Catalysed by glucokinase: glk.
  myo-Inositol <=> 2,4,6/3,5-Pentahydroxycyclohexanone. myo-Inositol + NAD+ <=> 2,4,6/3,5-Pentahydroxycyclohexanone + NADH + H+ (R01183, EC 1.1.1.18). Catalysed by myo-inositol 2-dehydrogenase / D-chiro-inositol 1-dehydrogenase: iolG (L7H23_11155).
  2,4,6/3,5-Pentahydroxycyclohexanone <=> 3D-3,5/4-Trihydroxycyclohexane-1,2-dione. 2,4,6/3,5-Pentahydroxycyclohexanone <=> 3D-3,5/4-Trihydroxycyclohexane-1,2-dione + H2O (R02782, EC 4.2.1.44). Catalysed by inosose dehydratase: iolE (L7H23_11175).
  3D-3,5/4-Trihydroxycyclohexane-1,2-dione <=> 5-Deoxy-D-glucuronate. 3D-3,5/4-Trihydroxycyclohexane-1,2-dione + H2O <=> 5-Deoxy-D-glucuronate (R08603, EC 3.7.1.22). Catalysed by 3D-(3,5/4)-trihydroxycyclohexane-1,2-dione acylhydrolase (decyclizing): iolD (L7H23_11170).
  5-Deoxy-D-glucuronate <=> 2-Deoxy-5-keto-D-gluconic acid (R08503, EC 5.3.1.30). Catalysed by 5-deoxy-glucuronate isomerase: iolB (L7H23_11180).
  2-Deoxy-5-keto-D-gluconic acid <=> 2-Deoxy-5-keto-D-gluconic acid 6-phosphate. 2-Deoxy-5-keto-D-gluconic acid + ATP <=> 2-Deoxy-5-keto-D-gluconic acid 6-phosphate + ADP (R05661, EC 2.7.1.92). Catalysed by 5-dehydro-2-deoxygluconokinase: iolC (L7H23_11165).
  D-Glucuronate <=> D-Fructuronate (R01482, EC 5.3.1.12). Catalysed by glucuronate isomerase: uxaC.
  Pyridoxamine <=> Pyridoxal. Pyridoxamine + H2O + Oxygen <=> Pyridoxal + Ammonia + Hydrogen peroxide (R01710, EC 1.4.3.5). Catalysed by pyridoxamine 5'-phosphate oxidase: pdxH (L7H23_17265).
  Pyridoxine <=> Pyridoxal. Pyridoxine + Oxygen <=> Pyridoxal + Hydrogen peroxide (R01711, EC 1.4.3.5). Catalysed by pyridoxamine 5'-phosphate oxidase: pdxH.
  L-Homoserine <=> O-Phospho-L-homoserine. ATP + L-Homoserine <=> ADP + O-Phospho-L-homoserine (R01771, EC 2.7.1.39). Catalysed by homoserine kinase type II: thrB (L7H23_02990).
  O-Phospho-L-homoserine <=> L-Threonine. O-Phospho-L-homoserine + H2O <=> L-Threonine + Orthophosphate (R01466, EC 4.2.3.1). Catalysed by threonine synthase: L7H23_08125, thrC (L7H23_17140).
  L-Threonine <=> Glycine. L-Threonine <=> Glycine + Acetaldehyde (R00751, EC 4.1.2.48). Catalysed by threonine aldolase: L7H23_15915.
  L-Homoserine <=> L-Aspartate 4-semialdehyde. L-Homoserine + NAD+ <=> L-Aspartate 4-semialdehyde + NADH + H+ (R01773, EC 1.1.1.3). Catalysed by homoserine dehydrogenase: L7H23_09685.
  L-Homoserine <=> L-Aspartate 4-semialdehyde. L-Homoserine + NADP+ <=> L-Aspartate 4-semialdehyde + NADPH + H+ (R01775, EC 1.1.1.3). Catalysed by homoserine dehydrogenase: L7H23_09685.
  L-Homoserine <=> O-Succinyl-L-homoserine. Succinyl-CoA + L-Homoserine <=> CoA + O-Succinyl-L-homoserine (R01777, EC 2.3.1.46). Catalysed by homoserine O-acetyltransferase/O-succinyltransferase: L7H23_02755, L7H23_10845.
  Testosterone <=> Androstenedione. Testosterone + NAD+ <=> Androstenedione + NADH + H+ (R01836, EC 1.1.1.51). Catalysed by 3(or 17)beta-hydroxysteroid dehydrogenase: L7H23_03415.
  Testosterone <=> Androstenedione. Testosterone + NADP+ <=> Androstenedione + NADPH + H+ (R01838, EC 1.1.1.51). Catalysed by 3(or 17)beta-hydroxysteroid dehydrogenase: L7H23_03415.
  L-Rhamnose <=> L-Rhamnulose (R02437, EC 5.3.1.14). Catalysed by L-rhamnose isomerase / sugar isomerase: rhaI (L7H23_05730).
  D-Mannonate <=> D-Fructuronate. D-Mannonate + NAD+ <=> D-Fructuronate + NADH + H+ (R02454, EC 1.1.1.57). Catalysed by fructuronate reductase: L7H23_11630.
  epsilon-Caprolactone <=> 6-Hydroxyhexanoic acid. epsilon-Caprolactone + H2O <=> 6-Hydroxyhexanoic acid (R03751, EC 3.1.1.17). Catalysed by gluconolactonase: L7H23_05595, L7H23_14165.
  N-Succinyl-LL-2,6-diaminoheptanedioate <=> LL-2,6-Diaminoheptanedioate. N-Succinyl-LL-2,6-diaminoheptanedioate + H2O <=> Succinate + LL-2,6-Diaminoheptanedioate (R02734, EC 3.5.1.18). Catalysed by succinyl-diaminopimelate desuccinylase: dapE (L7H23_09155).
  LL-2,6-Diaminoheptanedioate <=> meso-2,6-Diaminoheptanedioate (R02735, EC 5.1.1.7). Catalysed by diaminopimelate epimerase: dapF (L7H23_13200).
  meso-2,6-Diaminoheptanedioate <=> L-Lysine. meso-2,6-Diaminoheptanedioate <=> L-Lysine + CO2 (R00451, EC 4.1.1.20). Catalysed by diaminopimelate decarboxylase: L7H23_06150, lysA (L7H23_14685).
  L-Fuculose 1-phosphate <=> (S)-Lactaldehyde + Glycerone phosphate. L-Fuculose 1-phosphate <=> Glycerone phosphate + (S)-Lactaldehyde (R02262, EC 4.1.2.17). Catalysed by L-fuculose-phosphate aldolase: L7H23_03320.
  2-Carboxy-2,5-dihydro-5-oxofuran-2-acetate <=> 2-Oxo-2,3-dihydrofuran-5-acetate. 2-Carboxy-2,5-dihydro-5-oxofuran-2-acetate <=> 2-Oxo-2,3-dihydrofuran-5-acetate + CO2 (R03470, EC 4.1.1.44). Catalysed by 4-carboxymuconolactone decarboxylase: L7H23_07690.
  D-Allose 6-phosphate <=> D-Allulose 6-phosphate (R09030, EC 5.3.1.6). Catalysed by ribose 5-phosphate isomerase B: rpiB.
  3-Hydroxy-3-(4-methylpent-3-en-1-yl)glutaryl-CoA <=> 7-Methyl-3-oxo-6-octenoyl-CoA. 3-Hydroxy-3-(4-methylpent-3-en-1-yl)glutaryl-CoA <=> 7-Methyl-3-oxo-6-octenoyl-CoA + Acetate (R08090, EC 4.1.3.4). Catalysed by hydroxymethylglutaryl-CoA lyase: L7H23_05530.
  7-Methyl-3-oxo-6-octenoyl-CoA <=> 5-Methylhex-4-enoyl-CoA + Acetyl-CoA. 7-Methyl-3-oxo-6-octenoyl-CoA + CoA <=> 5-Methylhex-4-enoyl-CoA + Acetyl-CoA (R08091, EC 2.3.1.16). Catalysed by acetyl-CoA acyltransferase: L7H23_07685, L7H23_08245.
  (2E)-5-Methylhexa-2,4-dienoyl-CoA <=> 3-Hydroxy-5-methylhex-4-enoyl-CoA. (2E)-5-Methylhexa-2,4-dienoyl-CoA + H2O <=> 3-Hydroxy-5-methylhex-4-enoyl-CoA (R08093, EC 4.2.1.17). Catalysed by enoyl-CoA hydratase: L7H23_11675.
  5-Methyl-3-oxo-4-hexenoyl-CoA <=> 3-Methylcrotonyl-CoA. 5-Methyl-3-oxo-4-hexenoyl-CoA + CoA <=> 3-Methylcrotonyl-CoA + Acetyl-CoA (R08095, EC 2.3.1.16). Catalysed by acetyl-CoA acyltransferase: L7H23_07685, L7H23_08245.
  O-Phospho-L-serine <=> 3-Phosphonooxypyruvate. O-Phospho-L-serine + 2-Oxoglutarate <=> 3-Phosphonooxypyruvate + L-Glutamate (R04173, EC 2.6.1.52). Catalysed by phosphoserine aminotransferase: L7H23_16040.
  2,3,4,5-Tetrahydrodipicolinate <=> (2S,4S)-4-Hydroxy-2,3,4,5-tetrahydrodipicolinate. 2,3,4,5-Tetrahydrodipicolinate + NAD+ + H2O <=> (2S,4S)-4-Hydroxy-2,3,4,5-tetrahydrodipicolinate + NADH + H+ (R04198, EC 1.17.1.8). Catalysed by 4-hydroxy-tetrahydrodipicolinate reductase: dapB (L7H23_09360).
  2,3,4,5-Tetrahydrodipicolinate <=> (2S,4S)-4-Hydroxy-2,3,4,5-tetrahydrodipicolinate. 2,3,4,5-Tetrahydrodipicolinate + NADP+ + H2O <=> (2S,4S)-4-Hydroxy-2,3,4,5-tetrahydrodipicolinate + NADPH + H+ (R04199, EC 1.17.1.8). Catalysed by 4-hydroxy-tetrahydrodipicolinate reductase: dapB.
  Protoanemonin <=> cis-Acetylacrylate. Protoanemonin + H2O <=> cis-Acetylacrylate (R05510, EC 3.1.1.45). Catalysed by carboxymethylenebutenolidase: L7H23_00505, L7H23_10695, L7H23_12875.
  2,3,4,5-Tetrahydrodipicolinate <=> N-Succinyl-2-L-amino-6-oxoheptanedioate. Succinyl-CoA + 2,3,4,5-Tetrahydrodipicolinate + H2O <=> CoA + N-Succinyl-2-L-amino-6-oxoheptanedioate (R04365, EC 2.3.1.117). Catalysed by 2,3,4,5-tetrahydropyridine-2,6-dicarboxylate N-succinyltransferase: dapD (L7H23_10565).
  N-Succinyl-LL-2,6-diaminoheptanedioate <=> N-Succinyl-2-L-amino-6-oxoheptanedioate. N-Succinyl-LL-2,6-diaminoheptanedioate + 2-Oxoglutarate <=> N-Succinyl-2-L-amino-6-oxoheptanedioate + L-Glutamate (R04475, EC 2.6.1.17). Catalysed by acetylornithine/N-succinyldiaminopimelate aminotransferase: L7H23_00545; N-succinyldiaminopimelate aminotransferase: L7H23_04220.
  cis-4-Carboxymethylenebut-2-en-4-olide <=> 2-Maleylacetate. cis-4-Carboxymethylenebut-2-en-4-olide + H2O <=> 2-Maleylacetate (R03893, EC 3.1.1.45). Catalysed by carboxymethylenebutenolidase: L7H23_00505, L7H23_10695, L7H23_12875.
  1,2-Dichloroethane <=> 2-Chloroethanol. 1,2-Dichloroethane + H2O <=> 2-Chloroethanol + Hydrochloric acid (R05284, EC 3.8.1.5). Catalysed by haloalkane dehalogenase: L7H23_16005.
  Chloroacetaldehyde <=> Chloroacetic acid. Chloroacetaldehyde + NAD+ + H2O <=> Chloroacetic acid + NADH + H+ (R05286, EC 1.2.1.3). Catalysed by aldehyde dehydrogenase (NAD+): L7H23_13430.
  trans-1,3-Dichloropropene <=> trans-3-Chloro-2-propene-1-ol. trans-1,3-Dichloropropene + H2O <=> trans-3-Chloro-2-propene-1-ol + Hydrochloric acid (R05367, EC 3.8.1.5). Catalysed by haloalkane dehalogenase: L7H23_16005.
  trans-3-Chloro-2-propene-1-ol <=> trans-3-Chloroallyl aldehyde. trans-3-Chloro-2-propene-1-ol + NAD+ <=> trans-3-Chloroallyl aldehyde + NADH + H+ (R05233, EC 1.1.1.1). Catalysed by S-(hydroxymethyl)glutathione dehydrogenase / alcohol dehydrogenase: L7H23_11720, L7H23_15090; alcohol dehydrogenase, propanol-preferring: L7H23_05355.
  trans-3-Chloroallyl aldehyde <=> trans-3-Chloroacrylic acid. trans-3-Chloroallyl aldehyde + H2O <=> trans-3-Chloroacrylic acid + 2 H+ (R05237, EC 1.2.1.3). Catalysed by aldehyde dehydrogenase (NAD+): L7H23_13430.
  cis-1,3-Dichloropropene <=> cis-3-Chloro-2-propene-1-ol. cis-1,3-Dichloropropene + H2O <=> cis-3-Chloro-2-propene-1-ol + Hydrochloric acid (R05368, EC 3.8.1.5). Catalysed by haloalkane dehalogenase: L7H23_16005.
  cis-3-Chloro-2-propene-1-ol <=> cis-3-Chloroallyl aldehyde. cis-3-Chloro-2-propene-1-ol + NAD+ <=> cis-3-Chloroallyl aldehyde + NADH + H+ (R05234, EC 1.1.1.1). Catalysed by S-(hydroxymethyl)glutathione dehydrogenase / alcohol dehydrogenase: L7H23_11720, L7H23_15090; alcohol dehydrogenase, propanol-preferring: L7H23_05355.
  cis-3-Chloroallyl aldehyde <=> cis-3-Chloroacrylic acid. cis-3-Chloroallyl aldehyde + H2O <=> cis-3-Chloroacrylic acid + 2 H+ (R05238, EC 1.2.1.3). Catalysed by aldehyde dehydrogenase (NAD+): L7H23_13430.
  1,3,4,6-Tetrachloro-1,4-cyclohexadiene <=> 2,4,5-Trichloro-2,5-cyclohexadiene-1-ol. 1,3,4,6-Tetrachloro-1,4-cyclohexadiene + H2O <=> 2,4,5-Trichloro-2,5-cyclohexadiene-1-ol + Hydrochloric acid (R05369, EC 3.8.1.5). Catalysed by haloalkane dehalogenase: L7H23_16005.
  2,4,5-Trichloro-2,5-cyclohexadiene-1-ol <=> 2,5-Dichloro-2,5-cyclohexadiene-1,4-diol. 2,4,5-Trichloro-2,5-cyclohexadiene-1-ol + H2O <=> 2,5-Dichloro-2,5-cyclohexadiene-1,4-diol + Hydrochloric acid (R05370, EC 3.8.1.5). Catalysed by haloalkane dehalogenase: L7H23_16005.
  Benzoylacetyl-CoA <=> Benzoyl-CoA. Benzoylacetyl-CoA + CoA <=> Benzoyl-CoA + Acetyl-CoA (R05506, EC 2.3.1.16). Catalysed by acetyl-CoA acyltransferase: L7H23_07685, L7H23_08245.
  3-(3-Hydroxyphenyl)propanoic acid <=> 3-(2,3-Dihydroxyphenyl)propanoate. 3-(3-Hydroxyphenyl)propanoic acid + Oxygen + NADH + H+ <=> 3-(2,3-Dihydroxyphenyl)propanoate + H2O + NAD+ (R06786, EC 1.14.13.127). Catalysed by 3-(3-hydroxy-phenyl)propionate hydroxylase: L7H23_06970.
  Phenylpropanoate <=> cis-3-(Carboxy-ethyl)-3,5-cyclo-hexadiene-1,2-diol. Phenylpropanoate + Oxygen + NADH + H+ <=> cis-3-(Carboxy-ethyl)-3,5-cyclo-hexadiene-1,2-diol + NAD+ (R06782, EC 1.14.12.19). Catalysed by 3-phenylpropionate/trans-cinnamate dioxygenase ferredoxin reductase component: L7H23_06395.
  cis-2-Chloro-4-carboxymethylenebut-2-en-1,4-olide <=> 2-Chloromaleylacetate. cis-2-Chloro-4-carboxymethylenebut-2-en-1,4-olide + H2O <=> 2-Chloromaleylacetate (R05511, EC 3.1.1.45). Catalysed by carboxymethylenebutenolidase: L7H23_00505, L7H23_10695, L7H23_12875.
  trans-4-Carboxymethylenebut-2-en-4-olide <=> 2-Maleylacetate. trans-4-Carboxymethylenebut-2-en-4-olide + H2O <=> 2-Maleylacetate (R06838, EC 3.1.1.45). Catalysed by carboxymethylenebutenolidase: L7H23_00505, L7H23_10695, L7H23_12875.
  N-Cyclohexylformamide <=> Cyclohexyl isocyanide. N-Cyclohexylformamide <=> Cyclohexyl isocyanide + H2O (R05771, EC 4.2.1.103). Catalysed by cyclohexyl-isocyanide hydratase: L7H23_07070.
  2,5-Dichloro-carboxymethylenebut-2-en-4-olide <=> 2,5-Dichloro-4-oxohex-2-enedioate. 2,5-Dichloro-carboxymethylenebut-2-en-4-olide + H2O <=> 2,5-Dichloro-4-oxohex-2-enedioate (R06835, EC 3.1.1.45). Catalysed by carboxymethylenebutenolidase: L7H23_00505, L7H23_10695, L7H23_12875.
  1-Hydroxymethylnaphthalene <=> 1-Naphthaldehyde. 1-Hydroxymethylnaphthalene + NAD+ <=> 1-Naphthaldehyde + NADH + H+ (R06917, EC 1.1.1.1). Catalysed by S-(hydroxymethyl)glutathione dehydrogenase / alcohol dehydrogenase: L7H23_11720, L7H23_15090; alcohol dehydrogenase, propanol-preferring: L7H23_05355.
  (2-Naphthyl)methanol <=> 2-Naphthaldehyde. (2-Naphthyl)methanol + NAD+ <=> 2-Naphthaldehyde + NADH + H+ (R06927, EC 1.1.1.1). Catalysed by S-(hydroxymethyl)glutathione dehydrogenase / alcohol dehydrogenase: L7H23_11720, L7H23_15090; alcohol dehydrogenase, propanol-preferring: L7H23_05355.
  2-Phenylacetamide <=> Phenylacetic acid. 2-Phenylacetamide + H2O <=> Phenylacetic acid + Ammonia (R02540, EC 3.5.1.4). Catalysed by amidase: L7H23_13725, L7H23_15985, L7H23_16325.
  beta-1,2,3,4,5,6-Hexachlorocyclohexane <=> beta-2,3,4,5,6-Pentachlorocyclohexanol. beta-1,2,3,4,5,6-Hexachlorocyclohexane + H2O <=> beta-2,3,4,5,6-Pentachlorocyclohexanol + Hydrochloric acid (R07669, EC 3.8.1.5). Catalysed by haloalkane dehalogenase: L7H23_16005.
  beta-2,3,4,5,6-Pentachlorocyclohexanol <=> beta-2,3,5,6-Tetrachloro-1,4-cyclohexanediol. beta-2,3,4,5,6-Pentachlorocyclohexanol + H2O <=> beta-2,3,5,6-Tetrachloro-1,4-cyclohexanediol + Hydrochloric acid (R07670, EC 3.8.1.5). Catalysed by haloalkane dehalogenase: L7H23_16005.
  Thiobenzamide <=> Thiobenzamide S-oxide. Thiobenzamide + Oxygen + NADPH + H+ <=> Thiobenzamide S-oxide + NADP+ + H2O (R07836, EC 1.14.13.-). Catalysed by monooxygenase: L7H23_05445, L7H23_16115, L7H23_17560.
  Thiobenzamide S-oxide <=> Thiobenzamide S,S-dioxide. Thiobenzamide S-oxide + NADPH + H+ + Oxygen <=> Thiobenzamide S,S-dioxide + NADP+ + H2O (R07837, EC 1.14.13.-). Catalysed by monooxygenase: L7H23_05445, L7H23_16115, L7H23_17560.
  Benzamide <=> Benzoate. Benzamide + H2O <=> Benzoate + Ammonia (R05590, EC 3.5.1.4). Catalysed by amidase: L7H23_13725, L7H23_15985, L7H23_16325.
  Trinitrotoluene <=> 4-Hydroxylamino-2,6-dinitrotoluene. Trinitrotoluene + 2 NADPH + 2 H+ <=> 4-Hydroxylamino-2,6-dinitrotoluene + 2 NADP+ + H2O (R08014, EC 1.-.-.-). Catalysed by N-ethylmaleimide reductase: L7H23_10125.
  Trinitrotoluene <=> 4-Hydroxylamino-2,6-dinitrotoluene. Trinitrotoluene + 2 NADH + 2 H+ <=> 4-Hydroxylamino-2,6-dinitrotoluene + 2 NAD+ + H2O (R08017, EC 1.-.-.-). Catalysed by N-ethylmaleimide reductase: L7H23_10125.
  Trinitrotoluene <=> 2-Hydroxylamino-4,6-dinitrotoluene. Trinitrotoluene + 2 NADH + 2 H+ <=> 2-Hydroxylamino-4,6-dinitrotoluene + 2 NAD+ + H2O (R08042, EC 1.-.-.-). Catalysed by N-ethylmaleimide reductase: L7H23_10125.
  5-Fluoromuconolactone <=> 2-Maleylacetate. 5-Fluoromuconolactone + H2O <=> 2-Maleylacetate + Hydrofluoric acid (R08120, EC 3.1.1.45). Catalysed by carboxymethylenebutenolidase: L7H23_00505, L7H23_10695, L7H23_12875.
  4-Fluoromuconolactone <=> 2-Maleylacetate. 4-Fluoromuconolactone + H2O <=> 2-Maleylacetate + Hydrofluoric acid (R08121, EC 3.1.1.45). Catalysed by carboxymethylenebutenolidase: L7H23_00505, L7H23_10695, L7H23_12875.
  2,3,5-Trichlorodienelactone <=> 2,3,5-Trichloromaleylacetate. 2,3,5-Trichlorodienelactone + H2O <=> 2,3,5-Trichloromaleylacetate (R09136, EC 3.1.1.45). Catalysed by carboxymethylenebutenolidase: L7H23_00505, L7H23_10695, L7H23_12875.
  3-Chloro-2-methyldienelactone <=> 3-Chloro-2-methylmaleylacetate. 3-Chloro-2-methyldienelactone + H2O <=> 3-Chloro-2-methylmaleylacetate (R09220, EC 3.1.1.45). Catalysed by carboxymethylenebutenolidase: L7H23_00505, L7H23_10695, L7H23_12875.
  2-Chloro-5-methyl-cis-dienelactone <=> 2-Chloro-5-methylmaleylacetate. 2-Chloro-5-methyl-cis-dienelactone + H2O <=> 2-Chloro-5-methylmaleylacetate (R09222, EC 3.1.1.45). Catalysed by carboxymethylenebutenolidase: L7H23_00505, L7H23_10695, L7H23_12875.
  1D-chiro-Inositol <=> 1-Keto-D-chiro-inositol. 1D-chiro-Inositol + NAD+ <=> 1-Keto-D-chiro-inositol + NADH + H+ (R09951, EC 1.1.1.369). Catalysed by myo-inositol 2-dehydrogenase / D-chiro-inositol 1-dehydrogenase: iolG.
  Epiandrosterone <=> 5alpha-Androstane-3,17-dione. Epiandrosterone + NAD+ <=> 5alpha-Androstane-3,17-dione + NADH + H+ (R09956, EC 1.1.1.51). Catalysed by 3(or 17)beta-hydroxysteroid dehydrogenase: L7H23_03415.
  Dehydroepiandrosterone <=> 5-Androstene-3,17-dione. Dehydroepiandrosterone + NAD+ <=> 5-Androstene-3,17-dione + NADH + H+ (R09957, EC 1.1.1.51). Catalysed by 3(or 17)beta-hydroxysteroid dehydrogenase: L7H23_03415.
  Methanesulfonic acid <=> Sulfite. Methanesulfonic acid + Reduced FMN + Oxygen <=> FMN + Sulfite + H2O + Formaldehyde (R10206, EC 1.14.14.34, 1.14.14.5). Catalysed by FMN reductase: L7H23_18035.
  3,24-Dioxocholest-4-en-26-oyl-CoA <=> 3-Oxochol-4-en-24-oyl-CoA. 3,24-Dioxocholest-4-en-26-oyl-CoA + CoA <=> 3-Oxochol-4-en-24-oyl-CoA + Propanoyl-CoA (R13467, EC 2.3.1.16). Catalysed by acetyl-CoA acyltransferase: L7H23_07685, L7H23_08245.
  3,22-Dioxochol-4-en-24-oyl-CoA <=> 3-Oxopregnene-20-carboxyl-CoA. 3,22-Dioxochol-4-en-24-oyl-CoA + CoA <=> 3-Oxopregnene-20-carboxyl-CoA + Acetyl-CoA (R13471, EC 2.3.1.16). Catalysed by acetyl-CoA acyltransferase: L7H23_07685, L7H23_08245.
  3-[(3aS,4S,5R,7aS)-5-Hydroxy-7a-methyl-1-oxooctahydro-1H-inden-4-yl]-3-oxopropanoyl-CoA <=> (3aS,4S,5R,7aS)-5-Hydroxy-7a-methyl-1-oxooctahydro-1H-indene-4-carboxyl-CoA + Acetyl-CoA. 3-[(3aS,4S,5R,7aS)-5-Hydroxy-7a-methyl-1-oxooctahydro-1H-inden-4-yl]-3-oxopropanoyl-CoA + CoA <=> (3aS,4S,5R,7aS)-5-Hydroxy-7a-methyl-1-oxooctahydro-1H-indene-4-carboxyl-CoA + Acetyl-CoA (R13479, EC 2.3.1.16). Catalysed by acetyl-CoA acyltransferase: L7H23_07685, L7H23_08245.
  9-Carboxy-6-methyl-3,7-dioxononanoyl-CoA <=> 7-Carboxy-4-methyl-5-oxoheptanoyl-CoA. 9-Carboxy-6-methyl-3,7-dioxononanoyl-CoA + CoA <=> 7-Carboxy-4-methyl-5-oxoheptanoyl-CoA + Acetyl-CoA (R13483, EC 2.3.1.16). Catalysed by acetyl-CoA acyltransferase: L7H23_07685, L7H23_08245.

Other genes on the map
  L7H23_02270: CoA transferase [K01796; EC 5.1.99.4]
  kduI (L7H23_11560): (GenBank) 5-dehydro-4-deoxy-D-glucuronate isomerase [K01815; EC 5.3.1.17]
  L7H23_04385: 2Fe-2S iron-sulfur cluster-binding protein [K04755]
  L7H23_16185: enoyl-CoA hydratase [K28232; EC 4.2.1.-]

Modules complete in this genome
  Pentose phosphate pathway, non-oxidative phase, fructose-6P => ribose-5P (M00007)
  CAM (Crassulacean acid metabolism), dark (M00168)
  CAM (Crassulacean acid metabolism), light (M00169)
